One subsystem of Generic genome-scale metabolic model of Homo sapiens (QuantitativeBiology/ai-hackathon-humangem), a genome-scale metabolic model of Homo sapiens: 35 reactions and 18 genes.

1. albumin (albumin)
   albumin + 608 ATP + 1216 H2O -> 608 ADP + 63 alanine + 27 arginine + 17 asparagine + 36 aspartate + 35 cysteine + 62 glutamate + 20 glutamine + 13 glycine + 619 H+ + 16 histidine + 9 isoleucine + 64 leucine + 60 lysine + 7 methionine + 35 phenylalanine + 608 Pi + 24 proline + 28 serine + 29 threonine + 2 tryptophan + 19 tyrosine + 43 valine  (cytosol)
   Genes: ALB

2. albumin phosphorylation
   albumin + 608 ATP + 1216 H2O -> 608 ADP + 63 alanine + 27 arginine + 17 asparagine + 36 aspartate + 35 cysteine + 62 glutamate + 20 glutamine + 13 glycine + 619 H+ + 16 histidine + 9 isoleucine + 64 leucine + 60 lysine + 7 methionine + 35 phenylalanine + 608 Pi + 24 proline + 28 serine + 29 threonine + 2 tryptophan + 19 tyrosine + 43 valine  (lysosome)
   Genes: CTSA or CTSG or LGMN or CTSZ or CTSH or CTSC or CTSD or CTSL or CTSV or CTSK or CTSS or CTSB or TPP1 or CTSW or CTSF or CTSE or CTSO

3. antichymotrypsin phosphorylation
   antichymotrypsin + 422 ATP + 844 H2O -> 422 ADP + 34 alanine + 16 arginine + 19 asparagine + 25 aspartate + 3 cysteine + 29 glutamate + 17 glutamine + 16 glycine + 434 H+ + 9 histidine + 20 isoleucine + 59 leucine + 26 lysine + 14 methionine + 25 phenylalanine + 422 Pi + 16 proline + 30 serine + 29 threonine + 3 tryptophan + 9 tyrosine + 24 valine  (cytosol)

4. antichymotrypsin phosphorylation
   antichymotrypsin + 422 ATP + 844 H2O -> 422 ADP + 34 alanine + 16 arginine + 19 asparagine + 25 aspartate + 3 cysteine + 29 glutamate + 17 glutamine + 16 glycine + 434 H+ + 9 histidine + 20 isoleucine + 59 leucine + 26 lysine + 14 methionine + 25 phenylalanine + 422 Pi + 16 proline + 30 serine + 29 threonine + 3 tryptophan + 9 tyrosine + 24 valine  (lysosome)
   Genes: CTSA or CTSG or LGMN or CTSZ or CTSH or CTSC or CTSD or CTSL or CTSV or CTSK or CTSS or CTSB or TPP1 or CTSW or CTSF or CTSE or CTSO

5. antitrypsin phosphorylation
   antitrypsin + 417 ATP + 834 H2O -> 417 ADP + 26 alanine + 7 arginine + 19 asparagine + 24 aspartate + 3 cysteine + 32 glutamate + 18 glutamine + 24 glycine + 432 H+ + 13 histidine + 20 isoleucine + 51 leucine + 34 lysine + 10 methionine + 27 phenylalanine + 417 Pi + 19 proline + 25 serine + 30 threonine + 3 tryptophan + 6 tyrosine + 27 valine  (cytosol)

6. antitrypsin phosphorylation
   antitrypsin + 417 ATP + 834 H2O -> 417 ADP + 26 alanine + 7 arginine + 19 asparagine + 24 aspartate + 3 cysteine + 32 glutamate + 18 glutamine + 24 glycine + 432 H+ + 13 histidine + 20 isoleucine + 51 leucine + 34 lysine + 10 methionine + 27 phenylalanine + 417 Pi + 19 proline + 25 serine + 30 threonine + 3 tryptophan + 6 tyrosine + 27 valine  (lysosome)
   Genes: CTSA or CTSG or LGMN or CTSZ or CTSH or CTSC or CTSD or CTSL or CTSV or CTSK or CTSS or CTSB or TPP1 or CTSW or CTSF or CTSE or CTSO

7. apoB100 phosphorylation
   apoB100 + 4560 ATP + 9120 H2O -> 4560 ADP + 275 alanine + 150 arginine + 247 asparagine + 233 aspartate + 25 cysteine + 298 glutamate + 230 glutamine + 207 glycine + 4584 H+ + 115 histidine + 285 isoleucine + 533 leucine + 357 lysine + 79 methionine + 224 phenylalanine + 4560 Pi + 171 proline + 392 serine + 300 threonine + 37 tryptophan + 151 tyrosine + 252 valine  (cytosol)

8. apoB100 phosphorylation
   apoB100 + 4560 ATP + 9120 H2O -> 4560 ADP + 275 alanine + 150 arginine + 247 asparagine + 233 aspartate + 25 cysteine + 298 glutamate + 230 glutamine + 207 glycine + 4584 H+ + 115 histidine + 285 isoleucine + 533 leucine + 357 lysine + 79 methionine + 224 phenylalanine + 4560 Pi + 171 proline + 392 serine + 300 threonine + 37 tryptophan + 151 tyrosine + 252 valine  (lysosome)
   Genes: CTSA or CTSG or LGMN or CTSZ or CTSH or CTSC or CTSD or CTSL or CTSV or CTSK or CTSS or CTSB or TPP1 or CTSW or CTSF or CTSE or CTSO

9. apo-[ACP] phosphorylation
   apo-[ACP] + 123 ATP + 246 H2O -> 123 ADP + 11 alanine + 9 arginine + asparagine + 8 aspartate + 2 cysteine + 5 glutamate + 7 glutamine + 6 glycine + 123 H+ + histidine + 4 isoleucine + 20 leucine + 4 lysine + 5 methionine + 3 phenylalanine + 123 Pi + 9 proline + 8 serine + 6 threonine + 4 tyrosine + 11 valine  (cytosol)

10. mitoApo-[ACP] phosphorylation
   86 ATP + 172 H2O + mitoApo-[ACP] -> 86 ADP + 3 alanine + arginine + asparagine + 13 aspartate + cysteine + 9 glutamate + 3 glutamine + 3 glycine + 100 H+ + histidine + 8 isoleucine + 10 leucine + 7 lysine + 5 methionine + 3 phenylalanine + 86 Pi + 5 proline + 3 serine + threonine + 4 tyrosine + 6 valine  (mitochondria)

11. apoC1 phosphorylation
   apoC1 + 82 ATP + 164 H2O -> 82 ADP + 5 alanine + 4 arginine + asparagine + 4 aspartate + 8 glutamate + 3 glutamine + 3 glycine + 81 H+ + 4 isoleucine + 12 leucine + 9 lysine + 2 methionine + 4 phenylalanine + 82 Pi + 4 proline + 9 serine + 3 threonine + tryptophan + 7 valine  (cytosol)

12. apoC2 phosphorylation
   apoC2 + 100 ATP + 200 H2O -> 100 ADP + 7 alanine + 2 arginine + asparagine + 4 aspartate + 8 glutamate + 8 glutamine + 5 glycine + 104 H+ + isoleucine + 15 leucine + 6 lysine + 3 methionine + 4 phenylalanine + 100 Pi + 5 proline + 9 serine + 10 threonine + tryptophan + 5 tyrosine + 7 valine  (cytosol)

13. apoC3 phosphorylation
   apoC3 + 98 ATP + 196 H2O -> 98 ADP + 15 alanine + 4 arginine + 7 aspartate + 5 glutamate + 6 glutamine + 3 glycine + 100 H+ + histidine + 11 leucine + 6 lysine + 3 methionine + 4 phenylalanine + 98 Pi + 3 proline + 12 serine + 5 threonine + 3 tryptophan + 2 tyrosine + 9 valine  (cytosol)

14. fibrinogen phosphorylation
   2673 ATP + fibrinogen + 5346 H2O -> 2673 ADP + 134 alanine + 134 arginine + 138 asparagine + 176 aspartate + 48 cysteine + 186 glutamate + 110 glutamine + 262 glycine + 2747 H+ + 62 histidine + 104 isoleucine + 166 leucine + 154 lysine + 48 methionine + 98 phenylalanine + 2673 Pi + 114 proline + 278 serine + 182 threonine + 60 tryptophan + 98 tyrosine + 122 valine  (cytosol)

15. fibrinogen phosphorylation
   2673 ATP + fibrinogen + 5346 H2O -> 2673 ADP + 134 alanine + 134 arginine + 138 asparagine + 176 aspartate + 48 cysteine + 186 glutamate + 110 glutamine + 262 glycine + 2747 H+ + 62 histidine + 104 isoleucine + 166 leucine + 154 lysine + 48 methionine + 98 phenylalanine + 2673 Pi + 114 proline + 278 serine + 182 threonine + 60 tryptophan + 98 tyrosine + 122 valine  (lysosome)
   Genes: CTSA or CTSG or LGMN or CTSZ or CTSH or CTSC or CTSD or CTSL or CTSV or CTSK or CTSS or CTSB or TPP1 or CTSW or CTSF or CTSE or CTSO

16. haptoglobin phosphorylation
   405 ATP + 810 H2O + haptoglobin -> 405 ADP + 30 alanine + 9 arginine + 21 asparagine + 25 aspartate + 12 cysteine + 25 glutamate + 17 glutamine + 31 glycine + 411 H+ + 13 histidine + 18 isoleucine + 31 leucine + 35 lysine + 5 methionine + 8 phenylalanine + 405 Pi + 21 proline + 18 serine + 22 threonine + 8 tryptophan + 21 tyrosine + 36 valine  (cytosol)

17. haptoglobin phosphorylation
   405 ATP + 810 H2O + haptoglobin -> 405 ADP + 30 alanine + 9 arginine + 21 asparagine + 25 aspartate + 12 cysteine + 25 glutamate + 17 glutamine + 31 glycine + 411 H+ + 13 histidine + 18 isoleucine + 31 leucine + 35 lysine + 5 methionine + 8 phenylalanine + 405 Pi + 21 proline + 18 serine + 22 threonine + 8 tryptophan + 21 tyrosine + 36 valine  (lysosome)
   Genes: CTSA or CTSG or LGMN or CTSZ or CTSH or CTSC or CTSD or CTSL or CTSV or CTSK or CTSS or CTSB or TPP1 or CTSW or CTSF or CTSE or CTSO

18. plasminogen phosphorylation
   809 ATP + 1618 H2O + plasminogen -> 809 ADP + 37 alanine + 42 arginine + 40 asparagine + 36 aspartate + 48 cysteine + 56 glutamate + 31 glutamine + 62 glycine + 810 H+ + 24 histidine + 22 isoleucine + 48 leucine + 49 lysine + 11 methionine + 21 phenylalanine + 809 Pi + 69 proline + 56 serine + 61 threonine + 19 tryptophan + 30 tyrosine + 48 valine  (cytosol)

19. plasminogen phosphorylation
   809 ATP + 1618 H2O + plasminogen -> 809 ADP + 37 alanine + 42 arginine + 40 asparagine + 36 aspartate + 48 cysteine + 56 glutamate + 31 glutamine + 62 glycine + 810 H+ + 24 histidine + 22 isoleucine + 48 leucine + 49 lysine + 11 methionine + 21 phenylalanine + 809 Pi + 69 proline + 56 serine + 61 threonine + 19 tryptophan + 30 tyrosine + 48 valine  (lysosome)
   Genes: CTSA or CTSG or LGMN or CTSZ or CTSH or CTSC or CTSD or CTSL or CTSV or CTSK or CTSS or CTSB or TPP1 or CTSW or CTSF or CTSE or CTSO

20. prothrombin phosphorylation
   621 ATP + 1242 H2O + prothrombin -> 621 ADP + 42 alanine + 44 arginine + 25 asparagine + 35 aspartate + 26 cysteine + 51 glutamate + 26 glutamine + 49 glycine + 634 H+ + 13 histidine + 22 isoleucine + 51 leucine + 29 lysine + 9 methionine + 21 phenylalanine + 621 Pi + 33 proline + 38 serine + 36 threonine + 14 tryptophan + 21 tyrosine + 37 valine  (cytosol)

21. prothrombin phosphorylation
   621 ATP + 1242 H2O + prothrombin -> 621 ADP + 42 alanine + 44 arginine + 25 asparagine + 35 aspartate + 26 cysteine + 51 glutamate + 26 glutamine + 49 glycine + 634 H+ + 13 histidine + 22 isoleucine + 51 leucine + 29 lysine + 9 methionine + 21 phenylalanine + 621 Pi + 33 proline + 38 serine + 36 threonine + 14 tryptophan + 21 tyrosine + 37 valine  (lysosome)
   Genes: CTSA or CTSG or LGMN or CTSZ or CTSH or CTSC or CTSD or CTSL or CTSV or CTSK or CTSS or CTSB or TPP1 or CTSW or CTSF or CTSE or CTSO

22. [apotransferin] phosphorylation
   MAM00186c + 697 ATP + 1394 H2O -> 697 ADP + 61 alanine + 27 arginine + 34 asparagine + 45 aspartate + 40 cysteine + 42 glutamate + 17 glutamine + 52 glycine + 699 H+ + 19 histidine + 15 isoleucine + 65 leucine + 58 lysine + 10 methionine + 28 phenylalanine + 697 Pi + 32 proline + 41 serine + 30 threonine + 8 tryptophan + 26 tyrosine + 48 valine  (cytosol)

23. [apotransferin] phosphorylation
   MAM00186l + 697 ATP + 1394 H2O -> 697 ADP + 61 alanine + 27 arginine + 34 asparagine + 45 aspartate + 40 cysteine + 42 glutamate + 17 glutamine + 52 glycine + 699 H+ + 19 histidine + 15 isoleucine + 65 leucine + 58 lysine + 10 methionine + 28 phenylalanine + 697 Pi + 32 proline + 41 serine + 30 threonine + 8 tryptophan + 26 tyrosine + 48 valine  (lysosome)
   Genes: CTSA or CTSG or LGMN or CTSZ or CTSH or CTSC or CTSD or CTSL or CTSV or CTSK or CTSS or CTSB or TPP1 or CTSW or CTSF or CTSE or CTSO

24. apoE phosphorylation
   apoE + 316 ATP + 632 H2O -> 316 ADP + 39 alanine + 34 arginine + asparagine + 11 aspartate + 2 cysteine + 40 glutamate + 32 glutamine + 18 glycine + 320 H+ + 2 histidine + 2 isoleucine + 41 leucine + 13 lysine + 8 methionine + 4 phenylalanine + 316 Pi + 8 proline + 14 serine + 12 threonine + 8 tryptophan + 4 tyrosine + 24 valine  (cytosol)

25. apoE phosphorylation
   apoE + 316 ATP + 632 H2O -> 316 ADP + 39 alanine + 34 arginine + asparagine + 11 aspartate + 2 cysteine + 40 glutamate + 32 glutamine + 18 glycine + 320 H+ + 2 histidine + 2 isoleucine + 41 leucine + 13 lysine + 8 methionine + 4 phenylalanine + 316 Pi + 8 proline + 14 serine + 12 threonine + 8 tryptophan + 4 tyrosine + 24 valine  (lysosome)
   Genes: CTSA or CTSG or LGMN or CTSZ or CTSH or CTSC or CTSD or CTSL or CTSV or CTSK or CTSS or CTSB or TPP1 or CTSW or CTSF or CTSE or CTSO

26. apoA1 phosphorylation
   apoA1 + 266 ATP + 532 H2O -> 266 ADP + 23 alanine + 17 arginine + 5 asparagine + 16 aspartate + 30 glutamate + 19 glutamine + 11 glycine + 273 H+ + 6 histidine + 41 leucine + 22 lysine + 4 methionine + 8 phenylalanine + 266 Pi + 10 proline + 16 serine + 12 threonine + 5 tryptophan + 7 tyrosine + 15 valine  (cytosol)

27. apoA1 phosphorylation
   apoA1 + 266 ATP + 532 H2O -> 266 ADP + 23 alanine + 17 arginine + 5 asparagine + 16 aspartate + 30 glutamate + 19 glutamine + 11 glycine + 273 H+ + 6 histidine + 41 leucine + 22 lysine + 4 methionine + 8 phenylalanine + 266 Pi + 10 proline + 16 serine + 12 threonine + 5 tryptophan + 7 tyrosine + 15 valine  (lysosome)
   Genes: CTSA or CTSG or LGMN or CTSZ or CTSH or CTSC or CTSD or CTSL or CTSV or CTSK or CTSS or CTSB or TPP1 or CTSW or CTSF or CTSE or CTSO

28. STAR phosphorylation
   284 ATP + 568 H2O + STAR -> 284 ADP + 21 alanine + 20 arginine + 11 asparagine + 10 aspartate + 5 cysteine + 22 glutamate + 17 glutamine + 21 glycine + 277 H+ + 6 histidine + 10 isoleucine + 31 leucine + 19 lysine + 12 methionine + 6 phenylalanine + 284 Pi + 12 proline + 20 serine + 12 threonine + 5 tryptophan + 4 tyrosine + 21 valine  (lysosome)
   Genes: CTSA or CTSG or LGMN or CTSZ or CTSH or CTSC or CTSD or CTSL or CTSV or CTSK or CTSS or CTSB or TPP1 or CTSW or CTSF or CTSE or CTSO

29. GM2A phosphorylation
   192 ATP + GM2A + 384 H2O -> 192 ADP + 10 alanine + 4 arginine + 3 asparagine + 9 aspartate + 8 cysteine + 11 glutamate + 4 glutamine + 13 glycine + 197 H+ + 3 histidine + 12 isoleucine + 28 leucine + 11 lysine + 4 methionine + 5 phenylalanine + 192 Pi + 19 proline + 20 serine + 10 threonine + 3 tryptophan + 4 tyrosine + 12 valine  (lysosome)
   Genes: CTSA or CTSG or LGMN or CTSZ or CTSH or CTSC or CTSD or CTSL or CTSV or CTSK or CTSS or CTSB or TPP1 or CTSW or CTSF or CTSE or CTSO

30. apocytochrome-C phosphorylation
   apocytochrome-C + 324 ATP + 648 H2O -> 324 ADP + 38 alanine + 23 arginine + 5 asparagine + 14 aspartate + 6 cysteine + 15 glutamate + 7 glutamine + 28 glycine + 316 H+ + 10 histidine + 6 isoleucine + 37 leucine + 14 lysine + 14 methionine + 10 phenylalanine + 324 Pi + 26 proline + 25 serine + 10 threonine + 3 tryptophan + 14 tyrosine + 20 valine  (lysosome)
   Genes: CTSA or CTSG or LGMN or CTSZ or CTSH or CTSC or CTSD or CTSL or CTSV or CTSK or CTSS or CTSB or TPP1 or CTSW or CTSF or CTSE or CTSO

31. very-long-chain (3R)-3-hydroxyacyl-CoA dehydratase (glycogenin), EC 4.2.1.134
   349 ATP + glycogenin + 698 H2O -> 349 ADP + 22 alanine + 12 arginine + 12 asparagine + 26 aspartate + 6 cysteine + 15 glutamate + 14 glutamine + 18 glycine + 360 H+ + 9 histidine + 12 isoleucine + 39 leucine + 18 lysine + 8 methionine + 20 phenylalanine + 349 Pi + 15 proline + 31 serine + 25 threonine + 7 tryptophan + 13 tyrosine + 28 valine  (cytosol)
   Evidence: PMID 10395894, 10721716, 15489334, 8602861, 8661012

32. apoB48 phosphorylation
   apoB48 + 4562 ATP + 9124 H2O -> 4562 ADP + 276 alanine + 150 arginine + 245 asparagine + 234 aspartate + 24 cysteine + 297 glutamate + 231 glutamine + 207 glycine + 4587 H+ + 114 histidine + 287 isoleucine + 536 leucine + 356 lysine + 79 methionine + 224 phenylalanine + 4562 Pi + 171 proline + 393 serine + 299 threonine + 37 tryptophan + 153 tyrosine + 250 valine  (lysosome)
   Genes: CTSA or CTSG or LGMN or CTSZ or CTSH or CTSC or CTSD or CTSL or CTSV or CTSK or CTSS or CTSB or TPP1 or CTSW or CTSF or CTSE or CTSO

33. LPL phosphorylation
   474 ATP + 948 H2O + LPL -> 474 ADP + 34 alanine + 22 arginine + 20 asparagine + 22 aspartate + 10 cysteine + 31 glutamate + 13 glutamine + 32 glycine + 470 H+ + 16 histidine + 25 isoleucine + 38 leucine + 35 lysine + 7 methionine + 21 phenylalanine + 474 Pi + 20 proline + 43 serine + 25 threonine + 9 tryptophan + 17 tyrosine + 35 valine  (lysosome)

34. thioredoxin phosphorylation
   104 ATP + 208 H2O + thioredoxin -> 104 ADP + 8 alanine + 3 asparagine + 7 aspartate + 5 cysteine + 10 glutamate + 5 glutamine + 5 glycine + 109 H+ + histidine + 4 isoleucine + 6 leucine + 12 lysine + 3 methionine + 9 phenylalanine + 104 Pi + 3 proline + 7 serine + 4 threonine + tryptophan + tyrosine + 11 valine  (cytosol)

35. mitothioredoxin phosphorylation
   165 ATP + 330 H2O + mitothioredoxin -> 165 ADP + 11 alanine + 9 arginine + 4 asparagine + 12 aspartate + 3 cysteine + 6 glutamate + 10 glutamine + 10 glycine + 163 H+ + 3 histidine + 9 isoleucine + 15 leucine + 11 lysine + 4 methionine + 6 phenylalanine + 165 Pi + 12 proline + 8 serine + 12 threonine + 2 tryptophan + 2 tyrosine + 17 valine  (cytosol)

Genes: ALB, CTSA, CTSG, LGMN, CTSZ, CTSH, CTSC, CTSD, CTSL, CTSV, CTSK, CTSS, CTSB, TPP1, CTSW, CTSF, CTSE, CTSO

Subsystem: Protein degradation